One subsystem of 1261062.4 (emmamglass/bacterialvaginosis_interactions), a genome-scale metabolic model of Gardnerella pickettii JCP8017A: 6 reactions and 4 genes.
The model file names no subsystems; reactions are grouped by the subsystem or pathway that their identifiers have in BiGG, VMH, KEGG or MetaCyc, so a group may be only a fragment of its pathway.
Identifiers like gvg:HMPREF0421_20811 are KEGG genes, often of other species, which seem to stand in for this genome's matching genes.

- CTP + 1,2-diacyl-sn-glycerol 3-phosphate <=> PPi + CDP-diacylglycerol in the cytosol. CTP:phosphatidate cytidyltransferase (EC 2.7.7.41), encoded by gvg:HMPREF0421_20811.
- Glycerol-3-phosphate + CDP-diacylglycerol <=> Phosphatidylglycerophosphate + CMP + H+ in the cytosol. CDPdiacylglycerol:sn-glycerol-3-phosphate 3-phosphatidyltransferase (EC 2.7.8.5), encoded by gvh:HMPREF9231_0710 or gvg:HMPREF0421_20870.
- Phosphatidylglycerol + CDP-diacylglycerol <=> Cardiolipin + CMP + H+ in the cytosol. Cdp-Diacylglycerol:Phosphatidylglycerol 3-Phosphatidyltransferase (EC 2.7.8.-), encoded by gvg:HMPREF0421_20814.
- Phosphoethanolamine + H2O => Phosphate + NH3 + Acetaldehyde in the cytosol. Ethanolamine-Phosphate Phosphate-Lyase (Deaminating; Acetaldehyde-Forming) (EC 4.2.3.2), no gene assigned.
- CTP + Glycerol-3-phosphate <=> CDPglycerol + PPi in the cytosol. CTP:sn-glycerol-3-phosphate cytidylyltransferase (EC 2.7.7.39), no gene assigned.
- FAD + Glycerol-3-phosphate <=> Glycerone-phosphate + FADH2 in the cytosol. sn-Glycerol-3-phosphate:(acceptor) 2-oxidoreductase (EC 1.1.5.3, 1.1.99.5), no gene assigned.

Subsystem: Glycerophospholipid metabolism